Pathway: Metabolic pathways - Harpia harpyja (harpy eagle) (part 1 of 12)
KEGG pathway hhar01100
Organism: Harpia harpyja (harpy eagle) (Eukaryotes > Animals > Birds > Accipitriformes)
Projected from a reference pathway through KEGG orthologs, so not all of it need apply to this organism.
Only part of this genome's gene assignments is listed here.
Class: Pathway map

Fatty acid biosynthesis, elongation (module M00083, complete in this genome)
Step 1: Acetyl-[acyl-carrier protein] + Malonyl-[acyl-carrier protein] <=> Acetoacetyl-[acp]. Acetyl-[acyl-carrier protein] + Malonyl-[acyl-carrier protein] <=> Acetoacetyl-[acp] + CO2 + Acyl-carrier protein (R04355, EC 2.3.1.179, 2.3.1.85). Catalysed by fatty acid synthase, animal type: FASN (128150863); 3-oxoacyl-[acyl-carrier-protein] synthase II: OXSM (128146443).
Step 2: Acetoacetyl-[acp] <=> (3R)-3-Hydroxybutanoyl-[acyl-carrier protein]. (3R)-3-Hydroxybutanoyl-[acyl-carrier protein] + NADP+ <=> Acetoacetyl-[acp] + NADPH + H+ (R04533, EC 2.3.1.85, 1.1.1.-). Catalysed by fatty acid synthase, animal type: FASN; carbonyl reductase 4 / 3-oxoacyl-[acyl-carrier protein] reductase beta subunit: CBR4 (128137703).
Step 3: (3R)-3-Hydroxybutanoyl-[acyl-carrier protein] <=> But-2-enoyl-[acyl-carrier protein]. (3R)-3-Hydroxybutanoyl-[acyl-carrier protein] <=> But-2-enoyl-[acyl-carrier protein] + H2O (R04428, EC 2.3.1.85, 4.2.1.-). Catalysed by fatty acid synthase, animal type: FASN; 3-hydroxyacyl-thioester dehydratase, animal type: HTD2 (128136424).
Step 4: But-2-enoyl-[acyl-carrier protein] <=> Butyryl-[acp]. Butyryl-[acp] + NADP+ <=> But-2-enoyl-[acyl-carrier protein] + NADPH + H+ (R04430, EC 2.3.1.85, 1.3.1.-). Catalysed by fatty acid synthase, animal type: FASN; mitochondrial enoyl-[acyl-carrier protein] reductase / trans-2-enoyl-CoA reductase: MECR (128152892).
Step 5: Butyryl-[acp] + Malonyl-[acyl-carrier protein] <=> 3-Oxohexanoyl-[acp]. Butyryl-[acp] + Malonyl-[acyl-carrier protein] <=> 3-Oxohexanoyl-[acp] + CO2 + Acyl-carrier protein (R04952, EC 2.3.1.179, 2.3.1.85). Catalysed by fatty acid synthase, animal type: FASN; 3-oxoacyl-[acyl-carrier-protein] synthase II: OXSM.
Step 6: 3-Oxohexanoyl-[acp] <=> (3R)-3-Hydroxyhexanoyl-[acyl-carrier protein]. (3R)-3-Hydroxyhexanoyl-[acyl-carrier protein] + NADP+ <=> 3-Oxohexanoyl-[acp] + NADPH + H+ (R04953, EC 2.3.1.85, 1.1.1.-). Catalysed by fatty acid synthase, animal type: FASN; carbonyl reductase 4 / 3-oxoacyl-[acyl-carrier protein] reductase beta subunit: CBR4.
Step 7: (3R)-3-Hydroxyhexanoyl-[acyl-carrier protein] <=> trans-Hex-2-enoyl-[acp]. (3R)-3-Hydroxyhexanoyl-[acyl-carrier protein] <=> trans-Hex-2-enoyl-[acp] + H2O (R04954, EC 2.3.1.85, 4.2.1.-). Catalysed by fatty acid synthase, animal type: FASN; 3-hydroxyacyl-thioester dehydratase, animal type: HTD2.
Step 8: trans-Hex-2-enoyl-[acp] <=> Hexanoyl-[acp]. Hexanoyl-[acp] + NADP+ <=> trans-Hex-2-enoyl-[acp] + NADPH + H+ (R04956, EC 2.3.1.85, 1.3.1.-). Catalysed by fatty acid synthase, animal type: FASN; mitochondrial enoyl-[acyl-carrier protein] reductase / trans-2-enoyl-CoA reductase: MECR.
Step 9: Hexanoyl-[acp] + Malonyl-[acyl-carrier protein] <=> 3-Oxooctanoyl-[acp]. Hexanoyl-[acp] + Malonyl-[acyl-carrier protein] <=> 3-Oxooctanoyl-[acp] + CO2 + Acyl-carrier protein (R04957, EC 2.3.1.179, 2.3.1.85). Catalysed by fatty acid synthase, animal type: FASN; 3-oxoacyl-[acyl-carrier-protein] synthase II: OXSM.
Step 10: 3-Oxooctanoyl-[acp] <=> (3R)-3-Hydroxyoctanoyl-[acyl-carrier protein]. (3R)-3-Hydroxyoctanoyl-[acyl-carrier protein] + NADP+ <=> 3-Oxooctanoyl-[acp] + NADPH + H+ (R04536, EC 2.3.1.85, 1.1.1.-). Catalysed by fatty acid synthase, animal type: FASN; carbonyl reductase 4 / 3-oxoacyl-[acyl-carrier protein] reductase beta subunit: CBR4.
Step 11: (3R)-3-Hydroxyoctanoyl-[acyl-carrier protein] <=> trans-Oct-2-enoyl-[acp]. (3R)-3-Hydroxyoctanoyl-[acyl-carrier protein] <=> trans-Oct-2-enoyl-[acp] + H2O (R04537, EC 2.3.1.85, 4.2.1.-). Catalysed by fatty acid synthase, animal type: FASN; 3-hydroxyacyl-thioester dehydratase, animal type: HTD2.
Step 12: trans-Oct-2-enoyl-[acp] <=> Octanoyl-[acp]. Octanoyl-[acp] + NADP+ <=> trans-Oct-2-enoyl-[acp] + NADPH + H+ (R04959, EC 2.3.1.85, 1.3.1.-). Catalysed by fatty acid synthase, animal type: FASN; mitochondrial enoyl-[acyl-carrier protein] reductase / trans-2-enoyl-CoA reductase: MECR.
Step 13: Octanoyl-[acp] + Malonyl-[acyl-carrier protein] <=> 3-Oxodecanoyl-[acp]. Octanoyl-[acp] + Malonyl-[acyl-carrier protein] <=> 3-Oxodecanoyl-[acp] + CO2 + Acyl-carrier protein (R04960, EC 2.3.1.179, 2.3.1.85). Catalysed by fatty acid synthase, animal type: FASN; 3-oxoacyl-[acyl-carrier-protein] synthase II: OXSM.
Step 14: 3-Oxodecanoyl-[acp] <=> (3R)-3-Hydroxydecanoyl-[acyl-carrier protein]. (3R)-3-Hydroxydecanoyl-[acyl-carrier protein] + NADP+ <=> 3-Oxodecanoyl-[acp] + NADPH (R04534, EC 2.3.1.85, 1.1.1.-). Catalysed by fatty acid synthase, animal type: FASN; carbonyl reductase 4 / 3-oxoacyl-[acyl-carrier protein] reductase beta subunit: CBR4.
Step 15: (3R)-3-Hydroxydecanoyl-[acyl-carrier protein] <=> trans-Dec-2-enoyl-[acp]. (3R)-3-Hydroxydecanoyl-[acyl-carrier protein] <=> trans-Dec-2-enoyl-[acp] + H2O (R04535, EC 2.3.1.85, 4.2.1.-). Catalysed by fatty acid synthase, animal type: FASN; 3-hydroxyacyl-thioester dehydratase, animal type: HTD2.
Step 16: trans-Dec-2-enoyl-[acp] <=> Decanoyl-[acp]. Decanoyl-[acp] + NADP+ <=> trans-Dec-2-enoyl-[acp] + NADPH + H+ (R04962, EC 2.3.1.85, 1.3.1.-). Catalysed by fatty acid synthase, animal type: FASN; mitochondrial enoyl-[acyl-carrier protein] reductase / trans-2-enoyl-CoA reductase: MECR.
Step 17: Decanoyl-[acp] + Malonyl-[acyl-carrier protein] <=> 3-Oxododecanoyl-[acp]. Decanoyl-[acp] + Malonyl-[acyl-carrier protein] <=> 3-Oxododecanoyl-[acp] + CO2 + Acyl-carrier protein (R04963, EC 2.3.1.179, 2.3.1.85). Catalysed by fatty acid synthase, animal type: FASN; 3-oxoacyl-[acyl-carrier-protein] synthase II: OXSM.
Step 18: 3-Oxododecanoyl-[acp] <=> (3R)-3-Hydroxydodecanoyl-[acyl-carrier protein]. (3R)-3-Hydroxydodecanoyl-[acyl-carrier protein] + NADP+ <=> 3-Oxododecanoyl-[acp] + NADPH + H+ (R04964, EC 2.3.1.85, 1.1.1.-). Catalysed by fatty acid synthase, animal type: FASN; carbonyl reductase 4 / 3-oxoacyl-[acyl-carrier protein] reductase beta subunit: CBR4.
Step 19: (3R)-3-Hydroxydodecanoyl-[acyl-carrier protein] <=> trans-Dodec-2-enoyl-[acp]. (3R)-3-Hydroxydodecanoyl-[acyl-carrier protein] <=> trans-Dodec-2-enoyl-[acp] + H2O (R04965, EC 2.3.1.85, 4.2.1.-). Catalysed by fatty acid synthase, animal type: FASN; 3-hydroxyacyl-thioester dehydratase, animal type: HTD2.
Step 20: trans-Dodec-2-enoyl-[acp] <=> Dodecanoyl-[acyl-carrier protein]. Dodecanoyl-[acyl-carrier protein] + NADP+ <=> trans-Dodec-2-enoyl-[acp] + NADPH + H+ (R04725, EC 2.3.1.85, 1.3.1.-). Catalysed by fatty acid synthase, animal type: FASN; mitochondrial enoyl-[acyl-carrier protein] reductase / trans-2-enoyl-CoA reductase: MECR.
Step 21: Dodecanoyl-[acyl-carrier protein] + Malonyl-[acyl-carrier protein] <=> 3-Oxotetradecanoyl-[acp]. Dodecanoyl-[acyl-carrier protein] + Malonyl-[acyl-carrier protein] <=> 3-Oxotetradecanoyl-[acp] + CO2 + Acyl-carrier protein (R04726, EC 2.3.1.179, 2.3.1.85). Catalysed by fatty acid synthase, animal type: FASN; 3-oxoacyl-[acyl-carrier-protein] synthase II: OXSM.
Step 22: 3-Oxotetradecanoyl-[acp] <=> (3R)-3-Hydroxytetradecanoyl-[acyl-carrier protein]. (3R)-3-Hydroxytetradecanoyl-[acyl-carrier protein] + NADP+ <=> 3-Oxotetradecanoyl-[acp] + NADPH + H+ (R04566, EC 2.3.1.85, 1.1.1.-). Catalysed by fatty acid synthase, animal type: FASN; carbonyl reductase 4 / 3-oxoacyl-[acyl-carrier protein] reductase beta subunit: CBR4.
Step 23: (3R)-3-Hydroxytetradecanoyl-[acyl-carrier protein] <=> trans-Tetradec-2-enoyl-[acp]. (3R)-3-Hydroxytetradecanoyl-[acyl-carrier protein] <=> trans-Tetradec-2-enoyl-[acp] + H2O (R04568, EC 2.3.1.85, 4.2.1.-). Catalysed by fatty acid synthase, animal type: FASN; 3-hydroxyacyl-thioester dehydratase, animal type: HTD2.
Step 24: trans-Tetradec-2-enoyl-[acp] <=> Tetradecanoyl-[acp]. Tetradecanoyl-[acp] + NADP+ <=> trans-Tetradec-2-enoyl-[acp] + NADPH + H+ (R04967, EC 2.3.1.85, 1.3.1.-). Catalysed by fatty acid synthase, animal type: FASN; mitochondrial enoyl-[acyl-carrier protein] reductase / trans-2-enoyl-CoA reductase: MECR.
Step 25: Tetradecanoyl-[acp] + Malonyl-[acyl-carrier protein] <=> 3-Oxohexadecanoyl-[acp]. Tetradecanoyl-[acp] + Malonyl-[acyl-carrier protein] <=> 3-Oxohexadecanoyl-[acp] + CO2 + Acyl-carrier protein (R04968, EC 2.3.1.179, 2.3.1.85). Catalysed by fatty acid synthase, animal type: FASN; 3-oxoacyl-[acyl-carrier-protein] synthase II: OXSM.
Step 26: 3-Oxohexadecanoyl-[acp] <=> (3R)-3-Hydroxypalmitoyl-[acyl-carrier protein]. (3R)-3-Hydroxypalmitoyl-[acyl-carrier protein] + NADP+ <=> 3-Oxohexadecanoyl-[acp] + NADPH + H+ (R04543, EC 2.3.1.85, 1.1.1.-). Catalysed by fatty acid synthase, animal type: FASN; carbonyl reductase 4 / 3-oxoacyl-[acyl-carrier protein] reductase beta subunit: CBR4.
Step 27: (3R)-3-Hydroxypalmitoyl-[acyl-carrier protein] <=> trans-Hexadec-2-enoyl-[acp]. (3R)-3-Hydroxypalmitoyl-[acyl-carrier protein] <=> trans-Hexadec-2-enoyl-[acp] + H2O (R04544, EC 2.3.1.85, 4.2.1.-). Catalysed by fatty acid synthase, animal type: FASN; 3-hydroxyacyl-thioester dehydratase, animal type: HTD2.
Step 28: trans-Hexadec-2-enoyl-[acp] <=> Hexadecanoyl-[acp]. Hexadecanoyl-[acp] + NADP+ <=> trans-Hexadec-2-enoyl-[acp] + NADPH + H+ (R04970, EC 2.3.1.85, 1.3.1.-). Catalysed by fatty acid synthase, animal type: FASN; mitochondrial enoyl-[acyl-carrier protein] reductase / trans-2-enoyl-CoA reductase: MECR.

beta-Oxidation (module M00087, complete in this genome)
Step 1: Palmitoyl-CoA <=> trans-Hexadec-2-enoyl-CoA. Palmitoyl-CoA + FAD <=> trans-Hexadec-2-enoyl-CoA + FADH2 (R01279, EC 1.3.3.6, 1.3.8.7, 1.3.8.8, 1.3.8.9). Catalysed by acyl-CoA oxidase: ACOX3 (128138889), ACOX1 (128150677); acyl-CoA dehydrogenase: ACADM (128147741); long-chain-acyl-CoA dehydrogenase: ACADL (128144117); very long chain acyl-CoA dehydrogenase: ACADVL (128135974).
Step 2: trans-Hexadec-2-enoyl-CoA <=> (S)-3-Hydroxyhexadecanoyl-CoA. (S)-3-Hydroxyhexadecanoyl-CoA <=> trans-Hexadec-2-enoyl-CoA + H2O (R04738, EC 4.2.1.17). Catalysed by enoyl-CoA hydratase: ECHS1 (128146837); enoyl-CoA hydratase / 3-hydroxyacyl-CoA dehydrogenase / 3,2-trans-enoyl-CoA isomerase: EHHADH (128149283); enoyl-CoA hydratase / long-chain 3-hydroxyacyl-CoA dehydrogenase: HADHA (128151710).
Step 3: (S)-3-Hydroxyhexadecanoyl-CoA <=> 3-Oxopalmitoyl-CoA. (S)-3-Hydroxyhexadecanoyl-CoA + NAD+ <=> 3-Oxopalmitoyl-CoA + NADH + H+ (R04737, EC 1.1.1.211, 1.1.1.35). Catalysed by 3-hydroxyacyl-CoA dehydrogenase: HADH (128135800); enoyl-CoA hydratase / 3-hydroxyacyl-CoA dehydrogenase / 3,2-trans-enoyl-CoA isomerase: EHHADH; enoyl-CoA hydratase / long-chain 3-hydroxyacyl-CoA dehydrogenase: HADHA.
Step 4: 3-Oxopalmitoyl-CoA <=> Tetradecanoyl-CoA + Acetyl-CoA. Tetradecanoyl-CoA + Acetyl-CoA <=> CoA + 3-Oxopalmitoyl-CoA (R03991, EC 2.3.1.16). Catalysed by acetyl-CoA acyltransferase 2: ACAA2 (128137153); acetyl-CoA acyltransferase: HADHB (128151711); acetyl-CoA acyltransferase 1: ACAA1 (128150940).
Step 5: Tetradecanoyl-CoA <=> trans-Tetradec-2-enoyl-CoA. Tetradecanoyl-CoA + FAD <=> trans-Tetradec-2-enoyl-CoA + FADH2 (R03990, EC 1.3.3.6, 1.3.8.7, 1.3.8.8, 1.3.8.9). Catalysed by acyl-CoA oxidase: ACOX3, ACOX1; acyl-CoA dehydrogenase: ACADM; long-chain-acyl-CoA dehydrogenase: ACADL; very long chain acyl-CoA dehydrogenase: ACADVL.
Step 6: trans-Tetradec-2-enoyl-CoA <=> (S)-3-Hydroxytetradecanoyl-CoA. (S)-3-Hydroxytetradecanoyl-CoA <=> trans-Tetradec-2-enoyl-CoA + H2O (R04740, EC 4.2.1.17). Catalysed by enoyl-CoA hydratase: ECHS1; enoyl-CoA hydratase / 3-hydroxyacyl-CoA dehydrogenase / 3,2-trans-enoyl-CoA isomerase: EHHADH; enoyl-CoA hydratase / long-chain 3-hydroxyacyl-CoA dehydrogenase: HADHA.
Step 7: (S)-3-Hydroxytetradecanoyl-CoA <=> 3-Oxotetradecanoyl-CoA. (S)-3-Hydroxytetradecanoyl-CoA + NAD+ <=> 3-Oxotetradecanoyl-CoA + NADH (R04739, EC 1.1.1.211, 1.1.1.35). Catalysed by 3-hydroxyacyl-CoA dehydrogenase: HADH; enoyl-CoA hydratase / 3-hydroxyacyl-CoA dehydrogenase / 3,2-trans-enoyl-CoA isomerase: EHHADH; enoyl-CoA hydratase / long-chain 3-hydroxyacyl-CoA dehydrogenase: HADHA.
Step 8: 3-Oxotetradecanoyl-CoA <=> Lauroyl-CoA + Acetyl-CoA. Lauroyl-CoA + Acetyl-CoA <=> CoA + 3-Oxotetradecanoyl-CoA (R03858, EC 2.3.1.16). Catalysed by acetyl-CoA acyltransferase 2: ACAA2; acetyl-CoA acyltransferase: HADHB; acetyl-CoA acyltransferase 1: ACAA1.
Step 9: Lauroyl-CoA <=> 2-trans-Dodecenoyl-CoA. Lauroyl-CoA + FAD <=> 2-trans-Dodecenoyl-CoA + FADH2 (R03857, EC 1.3.3.6, 1.3.8.7, 1.3.8.8). Catalysed by acyl-CoA oxidase: ACOX3, ACOX1; acyl-CoA dehydrogenase: ACADM; long-chain-acyl-CoA dehydrogenase: ACADL.
Step 10: 2-trans-Dodecenoyl-CoA <=> (S)-3-Hydroxydodecanoyl-CoA. (S)-3-Hydroxydodecanoyl-CoA <=> 2-trans-Dodecenoyl-CoA + H2O (R04170, EC 4.2.1.17). Catalysed by enoyl-CoA hydratase: ECHS1; enoyl-CoA hydratase / 3-hydroxyacyl-CoA dehydrogenase / 3,2-trans-enoyl-CoA isomerase: EHHADH; enoyl-CoA hydratase / long-chain 3-hydroxyacyl-CoA dehydrogenase: HADHA.
Step 11: (S)-3-Hydroxydodecanoyl-CoA <=> 3-Oxododecanoyl-CoA. (S)-3-Hydroxydodecanoyl-CoA + NAD+ <=> 3-Oxododecanoyl-CoA + NADH + H+ (R04741, EC 1.1.1.211, 1.1.1.35). Catalysed by 3-hydroxyacyl-CoA dehydrogenase: HADH; enoyl-CoA hydratase / 3-hydroxyacyl-CoA dehydrogenase / 3,2-trans-enoyl-CoA isomerase: EHHADH; enoyl-CoA hydratase / long-chain 3-hydroxyacyl-CoA dehydrogenase: HADHA.
Step 12: 3-Oxododecanoyl-CoA <=> Decanoyl-CoA + Acetyl-CoA. Decanoyl-CoA + Acetyl-CoA <=> CoA + 3-Oxododecanoyl-CoA (R04742, EC 2.3.1.16). Catalysed by acetyl-CoA acyltransferase 2: ACAA2; acetyl-CoA acyltransferase: HADHB; acetyl-CoA acyltransferase 1: ACAA1.
Step 13: Decanoyl-CoA <=> trans-Dec-2-enoyl-CoA. Decanoyl-CoA + FAD <=> trans-Dec-2-enoyl-CoA + FADH2 (R04754, EC 1.3.3.6, 1.3.8.7, 1.3.8.8). Catalysed by acyl-CoA oxidase: ACOX3, ACOX1; acyl-CoA dehydrogenase: ACADM; long-chain-acyl-CoA dehydrogenase: ACADL.
Step 14: trans-Dec-2-enoyl-CoA <=> (S)-Hydroxydecanoyl-CoA. (S)-Hydroxydecanoyl-CoA <=> trans-Dec-2-enoyl-CoA + H2O (R04744, EC 4.2.1.17). Catalysed by enoyl-CoA hydratase: ECHS1; enoyl-CoA hydratase / 3-hydroxyacyl-CoA dehydrogenase / 3,2-trans-enoyl-CoA isomerase: EHHADH; enoyl-CoA hydratase / long-chain 3-hydroxyacyl-CoA dehydrogenase: HADHA.
Step 15: (S)-Hydroxydecanoyl-CoA <=> 3-Oxodecanoyl-CoA. (S)-Hydroxydecanoyl-CoA + NAD+ <=> 3-Oxodecanoyl-CoA + NADH + H+ (R04743, EC 1.1.1.211, 1.1.1.35). Catalysed by 3-hydroxyacyl-CoA dehydrogenase: HADH; enoyl-CoA hydratase / 3-hydroxyacyl-CoA dehydrogenase / 3,2-trans-enoyl-CoA isomerase: EHHADH; enoyl-CoA hydratase / long-chain 3-hydroxyacyl-CoA dehydrogenase: HADHA.
Step 16: 3-Oxodecanoyl-CoA <=> Octanoyl-CoA + Acetyl-CoA. Octanoyl-CoA + Acetyl-CoA <=> CoA + 3-Oxodecanoyl-CoA (R03778, EC 2.3.1.16). Catalysed by acetyl-CoA acyltransferase 2: ACAA2; acetyl-CoA acyltransferase: HADHB; acetyl-CoA acyltransferase 1: ACAA1.
Step 17: Octanoyl-CoA <=> trans-Oct-2-enoyl-CoA. Octanoyl-CoA + FAD <=> trans-Oct-2-enoyl-CoA + FADH2 (R03777, EC 1.3.3.6, 1.3.8.7, 1.3.8.8). Catalysed by acyl-CoA oxidase: ACOX3, ACOX1; acyl-CoA dehydrogenase: ACADM; long-chain-acyl-CoA dehydrogenase: ACADL.
Step 18: trans-Oct-2-enoyl-CoA <=> (S)-3-Hydroxyoctanoyl-CoA. (S)-3-Hydroxyoctanoyl-CoA <=> trans-Oct-2-enoyl-CoA + H2O (R04746, EC 4.2.1.17). Catalysed by enoyl-CoA hydratase: ECHS1; enoyl-CoA hydratase / 3-hydroxyacyl-CoA dehydrogenase / 3,2-trans-enoyl-CoA isomerase: EHHADH; enoyl-CoA hydratase / long-chain 3-hydroxyacyl-CoA dehydrogenase: HADHA.
Step 19: (S)-3-Hydroxyoctanoyl-CoA <=> 3-Oxooctanoyl-CoA. (S)-3-Hydroxyoctanoyl-CoA + NAD+ <=> 3-Oxooctanoyl-CoA + NADH + H+ (R04745, EC 1.1.1.211, 1.1.1.35). Catalysed by 3-hydroxyacyl-CoA dehydrogenase: HADH; enoyl-CoA hydratase / 3-hydroxyacyl-CoA dehydrogenase / 3,2-trans-enoyl-CoA isomerase: EHHADH; enoyl-CoA hydratase / long-chain 3-hydroxyacyl-CoA dehydrogenase: HADHA.
Step 20: 3-Oxooctanoyl-CoA <=> Hexanoyl-CoA + Acetyl-CoA. Hexanoyl-CoA + Acetyl-CoA <=> CoA + 3-Oxooctanoyl-CoA (R04747, EC 2.3.1.16). Catalysed by acetyl-CoA acyltransferase 2: ACAA2; acetyl-CoA acyltransferase: HADHB; acetyl-CoA acyltransferase 1: ACAA1.
Step 21: Hexanoyl-CoA <=> trans-Hex-2-enoyl-CoA. Hexanoyl-CoA + FAD <=> trans-Hex-2-enoyl-CoA + FADH2 (R04751, EC 1.3.3.6, 1.3.8.1, 1.3.8.5, 1.3.8.7, 1.3.8.8). Catalysed by acyl-CoA oxidase: ACOX3, ACOX1; butyryl-CoA dehydrogenase: ACADS (128145438); acyl-CoA dehydrogenase: ACADM; long-chain-acyl-CoA dehydrogenase: ACADL; short-chain 2-methylacyl-CoA dehydrogenase: ACADSB (128146909).
Step 22: trans-Hex-2-enoyl-CoA <=> (S)-Hydroxyhexanoyl-CoA. (S)-Hydroxyhexanoyl-CoA <=> trans-Hex-2-enoyl-CoA + H2O (R04749, EC 4.2.1.17). Catalysed by enoyl-CoA hydratase: ECHS1; enoyl-CoA hydratase / 3-hydroxyacyl-CoA dehydrogenase / 3,2-trans-enoyl-CoA isomerase: EHHADH; enoyl-CoA hydratase / long-chain 3-hydroxyacyl-CoA dehydrogenase: HADHA.
Step 23: (S)-Hydroxyhexanoyl-CoA <=> 3-Oxohexanoyl-CoA. (S)-Hydroxyhexanoyl-CoA + NAD+ <=> 3-Oxohexanoyl-CoA + NADH + H+ (R04748, EC 1.1.1.211, 1.1.1.35). Catalysed by 3-hydroxyacyl-CoA dehydrogenase: HADH; enoyl-CoA hydratase / 3-hydroxyacyl-CoA dehydrogenase / 3,2-trans-enoyl-CoA isomerase: EHHADH; enoyl-CoA hydratase / long-chain 3-hydroxyacyl-CoA dehydrogenase: HADHA.
Step 24: 3-Oxohexanoyl-CoA <=> Butanoyl-CoA + Acetyl-CoA. Acetyl-CoA + Butanoyl-CoA <=> CoA + 3-Oxohexanoyl-CoA (R01177, EC 2.3.1.16, 2.3.1.9). Catalysed by acetyl-CoA C-acetyltransferase: ACAT2 (128140648), ACAT1 (128153252); acetyl-CoA acyltransferase 2: ACAA2; acetyl-CoA acyltransferase: HADHB; acetyl-CoA acyltransferase 1: ACAA1.
Step 25: Butanoyl-CoA <=> Crotonoyl-CoA. Butanoyl-CoA + FAD <=> FADH2 + Crotonoyl-CoA (R01175, EC 1.3.3.6, 1.3.8.1, 1.3.8.7). Catalysed by acyl-CoA oxidase: ACOX3, ACOX1; butyryl-CoA dehydrogenase: ACADS; acyl-CoA dehydrogenase: ACADM; short-chain 2-methylacyl-CoA dehydrogenase: ACADSB.
Step 26: Crotonoyl-CoA <=> (S)-3-Hydroxybutanoyl-CoA. (S)-3-Hydroxybutanoyl-CoA <=> Crotonoyl-CoA + H2O (R03026, EC 4.2.1.17). Catalysed by enoyl-CoA hydratase: ECHS1; enoyl-CoA hydratase / 3-hydroxyacyl-CoA dehydrogenase / 3,2-trans-enoyl-CoA isomerase: EHHADH; enoyl-CoA hydratase / long-chain 3-hydroxyacyl-CoA dehydrogenase: HADHA.
Step 27: (S)-3-Hydroxybutanoyl-CoA <=> Acetoacetyl-CoA. (S)-3-Hydroxybutanoyl-CoA + NAD+ <=> Acetoacetyl-CoA + NADH + H+ (R01975, EC 1.1.1.35). Catalysed by 3-hydroxyacyl-CoA dehydrogenase: HADH; enoyl-CoA hydratase / 3-hydroxyacyl-CoA dehydrogenase / 3,2-trans-enoyl-CoA isomerase: EHHADH.
Step 28: Acetoacetyl-CoA <=> Acetyl-CoA. 2 Acetyl-CoA <=> CoA + Acetoacetyl-CoA (R00238, EC 2.3.1.16, 2.3.1.9). Catalysed by acetyl-CoA C-acetyltransferase: ACAT2, ACAT1; acetyl-CoA acyltransferase 2: ACAA2; acetyl-CoA acyltransferase: HADHB; acetyl-CoA acyltransferase 1: ACAA1.

Fatty acid elongation in mitochondria (module M00085, complete in this genome)
Step 1: Acyl-CoA + Acetyl-CoA => 3-Oxoacyl-CoA. Acyl-CoA + Acetyl-CoA <=> CoA + 3-Oxoacyl-CoA (R00391, EC 2.3.1.16). Catalysed by acetyl-CoA acyltransferase 2: ACAA2; acetyl-CoA acyltransferase: HADHB.
Step 2: 3-Oxoacyl-CoA => (3S)-3-Hydroxyacyl-CoA. (3S)-3-Hydroxyacyl-CoA + NAD+ <=> 3-Oxoacyl-CoA + NADH + H+ (R01778, EC 1.1.1.211, 1.1.1.35). Catalysed by 3-hydroxyacyl-CoA dehydrogenase: HADH; enoyl-CoA hydratase / long-chain 3-hydroxyacyl-CoA dehydrogenase: HADHA.
Step 3: (3S)-3-Hydroxyacyl-CoA => trans-2,3-Dehydroacyl-CoA. (3S)-3-Hydroxyacyl-CoA <=> trans-2,3-Dehydroacyl-CoA + H2O (R02685, EC 4.2.1.17). Catalysed by enoyl-CoA hydratase: ECHS1; enoyl-CoA hydratase / long-chain 3-hydroxyacyl-CoA dehydrogenase: HADHA.
Step 4: trans-2,3-Dehydroacyl-CoA => Acyl-CoA. Acyl-CoA + NADP+ <=> trans-2,3-Dehydroacyl-CoA + NADPH + H+ (R07162, EC 1.3.1.38). Catalysed by mitochondrial enoyl-[acyl-carrier protein] reductase / trans-2-enoyl-CoA reductase: MECR.
Step 5: From the substrate of step 1: Butanoyl-CoA + Acetyl-CoA <=> 3-Oxohexanoyl-CoA. Reaction R01177 (ACAT2, ACAT1, ACAA2, HADHB, ACAA1), as in step 24 of module M00087.
Step 6: 3-Oxohexanoyl-CoA <=> (S)-Hydroxyhexanoyl-CoA. Reaction R04748 (HADH, EHHADH, HADHA), as in step 23 of module M00087.
Step 7: (S)-Hydroxyhexanoyl-CoA <=> trans-Hex-2-enoyl-CoA. Reaction R04749 (ECHS1, EHHADH, HADHA), as in step 22 of module M00087.
Step 8: trans-Hex-2-enoyl-CoA <=> Hexanoyl-CoA. trans-Hex-2-enoyl-CoA + NADPH + H+ <=> Hexanoyl-CoA + NADP+ (R06985, EC 1.3.1.38). Catalysed by mitochondrial enoyl-[acyl-carrier protein] reductase / trans-2-enoyl-CoA reductase: MECR.
Step 9: Hexanoyl-CoA + Acetyl-CoA <=> 3-Oxooctanoyl-CoA. Reaction R04747 (ACAA2, HADHB, ACAA1), as in step 20 of module M00087.
Step 10: 3-Oxooctanoyl-CoA <=> (S)-3-Hydroxyoctanoyl-CoA. Reaction R04745 (HADH, EHHADH, HADHA), as in step 19 of module M00087.
Step 11: (S)-3-Hydroxyoctanoyl-CoA <=> trans-Oct-2-enoyl-CoA. Reaction R04746 (ECHS1, EHHADH, HADHA), as in step 18 of module M00087.
Step 12: trans-Oct-2-enoyl-CoA <=> Octanoyl-CoA. Octanoyl-CoA + NADP+ <=> trans-Oct-2-enoyl-CoA + NADPH + H+ (R03776, EC 1.3.1.38). Catalysed by mitochondrial enoyl-[acyl-carrier protein] reductase / trans-2-enoyl-CoA reductase: MECR.
Step 13: Octanoyl-CoA + Acetyl-CoA <=> 3-Oxodecanoyl-CoA. Reaction R03778 (ACAA2, HADHB, ACAA1), as in step 16 of module M00087.
Step 14: 3-Oxodecanoyl-CoA <=> (S)-Hydroxydecanoyl-CoA. Reaction R04743 (HADH, EHHADH, HADHA), as in step 15 of module M00087.
Step 15: (S)-Hydroxydecanoyl-CoA <=> trans-Dec-2-enoyl-CoA. Reaction R04744 (ECHS1, EHHADH, HADHA), as in step 14 of module M00087.
Step 16: trans-Dec-2-enoyl-CoA <=> Decanoyl-CoA. Decanoyl-CoA + NADP+ <=> trans-Dec-2-enoyl-CoA + NADPH + H+ (R04753, EC 1.3.1.38). Catalysed by mitochondrial enoyl-[acyl-carrier protein] reductase / trans-2-enoyl-CoA reductase: MECR.
Step 17: Decanoyl-CoA + Acetyl-CoA <=> 3-Oxododecanoyl-CoA. Reaction R04742 (ACAA2, HADHB, ACAA1), as in step 12 of module M00087.
Step 18: 3-Oxododecanoyl-CoA <=> (S)-3-Hydroxydodecanoyl-CoA. Reaction R04741 (HADH, EHHADH, HADHA), as in step 11 of module M00087.
Step 19: (S)-3-Hydroxydodecanoyl-CoA <=> 2-trans-Dodecenoyl-CoA. Reaction R04170 (ECHS1, EHHADH, HADHA), as in step 10 of module M00087.
Step 20: 2-trans-Dodecenoyl-CoA <=> Lauroyl-CoA. Lauroyl-CoA + NADP+ <=> 2-trans-Dodecenoyl-CoA + NADPH + H+ (R03856, EC 1.3.1.38). Catalysed by mitochondrial enoyl-[acyl-carrier protein] reductase / trans-2-enoyl-CoA reductase: MECR.
Step 21: Lauroyl-CoA + Acetyl-CoA <=> 3-Oxotetradecanoyl-CoA. Reaction R03858 (ACAA2, HADHB, ACAA1), as in step 8 of module M00087.
Step 22: 3-Oxotetradecanoyl-CoA <=> (S)-3-Hydroxytetradecanoyl-CoA. Reaction R04739 (HADH, EHHADH, HADHA), as in step 7 of module M00087.
Step 23: (S)-3-Hydroxytetradecanoyl-CoA <=> trans-Tetradec-2-enoyl-CoA. Reaction R04740 (ECHS1, EHHADH, HADHA), as in step 6 of module M00087.
Step 24: trans-Tetradec-2-enoyl-CoA <=> Tetradecanoyl-CoA. Tetradecanoyl-CoA + NADP+ <=> trans-Tetradec-2-enoyl-CoA + NADPH + H+ (R03989, EC 1.3.1.38). Catalysed by mitochondrial enoyl-[acyl-carrier protein] reductase / trans-2-enoyl-CoA reductase: MECR.
Step 25: Tetradecanoyl-CoA + Acetyl-CoA <=> 3-Oxopalmitoyl-CoA. Reaction R03991 (ACAA2, HADHB, ACAA1), as in step 4 of module M00087.
Step 26: 3-Oxopalmitoyl-CoA <=> (S)-3-Hydroxyhexadecanoyl-CoA. Reaction R04737 (HADH, EHHADH, HADHA), as in step 3 of module M00087.
Step 27: (S)-3-Hydroxyhexadecanoyl-CoA <=> trans-Hexadec-2-enoyl-CoA. Reaction R04738 (ECHS1, EHHADH, HADHA), as in step 2 of module M00087.
Step 28: trans-Hexadec-2-enoyl-CoA <=> Palmitoyl-CoA. Palmitoyl-CoA + NADP+ <=> trans-Hexadec-2-enoyl-CoA + NADPH + H+ (R01278, EC 1.3.1.38). Catalysed by mitochondrial enoyl-[acyl-carrier protein] reductase / trans-2-enoyl-CoA reductase: MECR.

Cholesterol biosynthesis, FPP => cholesterol (module M00101, complete in this genome)
Step 1: trans,trans-Farnesyl diphosphate <=> Presqualene diphosphate. 2 trans,trans-Farnesyl diphosphate <=> Diphosphate + Presqualene diphosphate (R00702, EC 2.5.1.21). Catalysed by farnesyl-diphosphate farnesyltransferase: FDFT1 (128151719).
Step 2: Presqualene diphosphate <=> Squalene. Presqualene diphosphate + NADPH + H+ <=> Diphosphate + Squalene + NADP+ (R02872, EC 2.5.1.21). Catalysed by farnesyl-diphosphate farnesyltransferase: FDFT1.
Step 3: Squalene <=> (S)-2,3-Epoxysqualene. Squalene + Oxygen + [Reduced NADPH---hemoprotein reductase] <=> (S)-2,3-Epoxysqualene + [Oxidized NADPH---hemoprotein reductase] + H2O (R02874, EC 1.14.14.17). Catalysed by squalene monooxygenase: SQLE (128141909).
Step 4: (S)-2,3-Epoxysqualene <=> Lanosterol (R03199, EC 5.4.99.7). Catalysed by lanosterol synthase: LSS (128144617).
Step 5: Lanosterol <=> 4,4-Dimethyl-5alpha-cholesta-8,14,24-trien-3beta-ol. Lanosterol + 3 [Reduced NADPH---hemoprotein reductase] + 3 Oxygen <=> 4,4-Dimethyl-5alpha-cholesta-8,14,24-trien-3beta-ol + Formate + 3 [Oxidized NADPH---hemoprotein reductase] + 4 H2O (R05640, EC 1.14.14.154). Catalysed by sterol 14alpha-demethylase: 128148567.
Step 6: 4,4-Dimethyl-5alpha-cholesta-8,14,24-trien-3beta-ol <=> 14-Demethyllanosterol. 14-Demethyllanosterol + NADP+ <=> 4,4-Dimethyl-5alpha-cholesta-8,14,24-trien-3beta-ol + NADPH + H+ (R05639, EC 1.3.1.70). Catalysed by Delta14-sterol reductase (lamin-B receptor): LBR (128149895).
Step 7: 14-Demethyllanosterol <=> 4alpha-Methylzymosterol-4-carboxylate. 14-Demethyllanosterol + 6 Ferrocytochrome b5 + 3 Oxygen + 6 H+ <=> 4alpha-Methylzymosterol-4-carboxylate + 6 Ferricytochrome b5 + 4 H2O (R07509, EC 1.14.18.9). Catalysed by methylsterol monooxygenase: MSMO1 (128137587).
Step 8: 4alpha-Methylzymosterol-4-carboxylate <=> 3-Keto-4-methylzymosterol. 4alpha-Methylzymosterol-4-carboxylate + NADP+ <=> 3-Keto-4-methylzymosterol + NADPH + H+ + CO2 (R07494, EC 1.1.1.170). Catalysed by sterol-4alpha-carboxylate 3-dehydrogenase (decarboxylating): NSDHL (128153952).
Step 9: 3-Keto-4-methylzymosterol <=> 4alpha-Methylzymosterol. 3-Keto-4-methylzymosterol + NADPH + H+ <=> 4alpha-Methylzymosterol + NADP+ (R07495, EC 1.1.1.270). Catalysed by 17beta-estradiol 17-dehydrogenase / 3beta-hydroxysteroid 3-dehydrogenase: HSD17B7 (128148126).
Step 10: 4alpha-Methylzymosterol <=> 4alpha-Carboxy-5alpha-cholesta-8,24-dien-3beta-ol. 4alpha-Methylzymosterol + 6 Ferrocytochrome b5 + 3 Oxygen + 6 H+ <=> 4alpha-Carboxy-5alpha-cholesta-8,24-dien-3beta-ol + 6 Ferricytochrome b5 + 4 H2O (R12403, EC 1.14.18.9). Catalysed by methylsterol monooxygenase: MSMO1.
Step 11: 4alpha-Carboxy-5alpha-cholesta-8,24-dien-3beta-ol <=> Zymosterone. 4alpha-Carboxy-5alpha-cholesta-8,24-dien-3beta-ol + NADP+ <=> Zymosterone + NADPH + H+ + CO2 (R12404, EC 1.1.1.170). Catalysed by sterol-4alpha-carboxylate 3-dehydrogenase (decarboxylating): NSDHL.
Step 12: Zymosterone <=> Zymosterol. Zymosterone + NADPH + H+ <=> Zymosterol + NADP+ (R12405, EC 1.1.1.270). Catalysed by 17beta-estradiol 17-dehydrogenase / 3beta-hydroxysteroid 3-dehydrogenase: HSD17B7.
Step 13: Zymosterol <=> 5alpha-Cholest-8-en-3beta-ol. Zymosterol + NADPH + H+ <=> 5alpha-Cholest-8-en-3beta-ol + NADP+ (R07498, EC 1.3.1.72). Catalysed by Delta24-sterol reductase: DHCR24 (128148575).
Step 14: 5alpha-Cholest-8-en-3beta-ol <=> Lathosterol. Lathosterol <=> 5alpha-Cholest-8-en-3beta-ol (R03353, EC 5.3.3.5). Catalysed by cholestenol Delta-isomerase: EBP (128137996).
Step 15: Lathosterol <=> 7-Dehydrocholesterol. Lathosterol + 2 Ferrocytochrome b5 + Oxygen + 2 H+ <=> 7-Dehydrocholesterol + 2 Ferricytochrome b5 + 2 H2O (R07215, EC 1.14.19.20). Catalysed by Delta7-sterol 5-desaturase: SC5D (128141577).
Step 16: 7-Dehydrocholesterol <=> Cholesterol. Cholesterol + NAD+ <=> 7-Dehydrocholesterol + NADH + H+ (R01451, EC 1.3.1.21). Catalysed by 7-dehydrocholesterol reductase: DHCR7 (128152856). Alternatively: Cholesterol + NADP+ <=> 7-Dehydrocholesterol + NADPH + H+ (R01456, EC 1.3.1.21). Catalysed by 7-dehydrocholesterol reductase: DHCR7.

Citrate cycle (TCA cycle, Krebs cycle) (module M00009, complete in this genome)
Step 1: Acetyl-CoA + Oxaloacetate <=> Citrate. Citrate + CoA <=> Acetyl-CoA + H2O + Oxaloacetate (R00351, EC 2.3.3.1). Catalysed by citrate synthase: CS (128152109).
Step 2: Citrate <=> Isocitrate. Citrate <=> cis-Aconitate + H2O (R01325, EC 4.2.1.3). Catalysed by aconitate hydratase: ACO1 (128136511), ACO2 (128143613). Then: Isocitrate <=> cis-Aconitate + H2O (R01900, EC 4.2.1.3). Catalysed by aconitate hydratase: ACO1, ACO2. Alternatively: Citrate <=> Isocitrate (R01324, EC 4.2.1.3). Catalysed by aconitate hydratase: ACO1, ACO2.
Step 3: Isocitrate <=> 2-Oxoglutarate. Isocitrate + NADP+ <=> Oxalosuccinate + NADPH + H+ (R01899, EC 1.1.1.42). Catalysed by isocitrate dehydrogenase: IDH1 (128143732), IDH2 (128151424). Then: Oxalosuccinate <=> 2-Oxoglutarate + CO2 (R00268, EC 1.1.1.42). Catalysed by isocitrate dehydrogenase: IDH1, IDH2. Alternatively: Isocitrate + NADP+ <=> 2-Oxoglutarate + CO2 + NADPH + H+ (R00267, EC 1.1.1.42). Catalysed by isocitrate dehydrogenase: IDH1, IDH2. Alternatively: Isocitrate + NAD+ <=> 2-Oxoglutarate + CO2 + NADH + H+ (R00709, EC 1.1.1.41). Catalysed by isocitrate dehydrogenase (NAD+): IDH3G (128137990), IDH3B (128139034), IDH3A (128150851).
Step 4: 2-Oxoglutarate + Enzyme N6-(lipoyl)lysine => [Dihydrolipoyllysine-residue succinyltransferase] S-succinyldihydrolipoyllysine. 2-Oxoglutarate + Thiamin diphosphate <=> 3-Carboxy-1-hydroxypropyl-ThPP + CO2 (R00621, EC 1.2.4.2). Catalysed by 2-oxoglutarate dehydrogenase E1 component: OGDHL (128147274), OGDH (128150218). Then: 3-Carboxy-1-hydroxypropyl-ThPP + Enzyme N6-(lipoyl)lysine <=> [Dihydrolipoyllysine-residue succinyltransferase] S-succinyldihydrolipoyllysine + Thiamin diphosphate (R03316, EC 1.2.4.2). Catalysed by 2-oxoglutarate dehydrogenase E1 component: OGDHL, OGDH. Alternatively: 2-Oxoglutarate + Enzyme N6-(lipoyl)lysine <=> [Dihydrolipoyllysine-residue succinyltransferase] S-succinyldihydrolipoyllysine + CO2 (R01700, EC 1.2.4.2). Catalysed by 2-oxoglutarate dehydrogenase E1 component: OGDHL, OGDH.
Step 5: [Dihydrolipoyllysine-residue succinyltransferase] S-succinyldihydrolipoyllysine => Succinyl-CoA + Enzyme N6-(dihydrolipoyl)lysine. Succinyl-CoA + Enzyme N6-(dihydrolipoyl)lysine <=> CoA + [Dihydrolipoyllysine-residue succinyltransferase] S-succinyldihydrolipoyllysine (R02570, EC 2.3.1.61). Catalysed by 2-oxoglutarate dehydrogenase E2 component (dihydrolipoamide succinyltransferase): DLST (128139807).
Step 6: Enzyme N6-(dihydrolipoyl)lysine <=> Enzyme N6-(lipoyl)lysine. Enzyme N6-(dihydrolipoyl)lysine + NAD+ <=> Enzyme N6-(lipoyl)lysine + NADH + H+ (R07618, EC 1.8.1.4). Catalysed by dihydrolipoyl dehydrogenase: DLD (128142711).
Step 7: Succinyl-CoA <=> Succinate. GTP + Succinate + CoA <=> GDP + Orthophosphate + Succinyl-CoA (R00432, EC 6.2.1.4). Catalysed by succinyl-CoA synthetase alpha subunit: SUCLG1 (128138973); succinyl-CoA synthetase beta subunit: SUCLG2 (128137099), SUCLA2 (128141420). Alternatively: ITP + Succinate + CoA <=> IDP + Orthophosphate + Succinyl-CoA (R00727, EC 6.2.1.4). Catalysed by succinyl-CoA synthetase alpha subunit: SUCLG1; succinyl-CoA synthetase beta subunit: SUCLG2, SUCLA2.
Step 8: Succinate <=> Fumarate. Quinone + Succinate <=> Hydroquinone + Fumarate (R02164, EC 1.3.5.1). Catalysed by succinate dehydrogenase (ubiquinone) flavoprotein subunit: SDHA (128142054); succinate dehydrogenase (ubiquinone) iron-sulfur subunit: SDHB (128144114); succinate dehydrogenase (ubiquinone) cytochrome b560 subunit: SDHC (128145949); succinate dehydrogenase (ubiquinone) membrane anchor subunit: SDHD (128141620).
